Threonine Biosynthesis (SMP0399193)

Organism: Desulfovibrio sp. 3_1_syn3
Category: Metabolite Pathway / Metabolic
Propagated by homology from SMP0000837

Description:
The biosynthesis of threonine starts with oxalacetic acid interacting with an L-glutamic acid through an aspartate aminotransferase resulting in a oxoglutaric acid and an L-aspartic acid. The latter compound is then phosphorylated by an ATP driven Aspartate kinase resulting in an a release of an ADP and an L-aspartyl-4-phosphate. L-aspartyl-4-phosphate then interacts with a hydrogen ion through an NADPH driven aspartate semialdehyde dehydrogenase resulting in the release of a phosphate, an NADP and a L-aspartate-semialdehyde. The latter compound interacts with a hydrogen ion through a NADPH driven aspartate kinase / homoserine dehydrogenase resulting in the release of an NADP and a L-homoserine. L-homoserine is phosphorylated through an ATP driven homoserine kinase resulting in the release of an ADP, a hydrogen ion and a O-phosphohomoserine. O-phosphohomoserine then interacts with a water molecule and threonine synthase resulting in the release of a phosphate and an L-threonine.